Aromatic Compounds Degradation, B Ketoadipate pathway in an organism or community that the file does not name
Subsystem of SRR9205748.asm1 (Gibbons-Lab/2021_microbiome_course_data), a genome-scale metabolic model of an organism or community that the file does not name. It holds 5 reactions.
The model file names no subsystems; reactions are grouped by the subsystem or pathway that their identifiers have in BiGG, VMH, KEGG or MetaCyc, so a group may be only a fragment of its pathway.

1. Dehydroshikimate dehydratase, EC 4.2.1.118
   3-Dehydroshikimate → 3,4-Dihydroxybenzoate + H2O  (cytosol)

2. Protocatechuate 3 4 dioxygenase, EC 1.13.11.3
   3,4-Dihydroxybenzoate + O2 → Cis,cis-Butadiene-1,2,4-tricarboxylate + 2 H+  (cytosol)

3. 3 carboxy cis cis muconate cycloisomerase, EC 5.5.1.2
   Cis,cis-Butadiene-1,2,4-tricarboxylate + H+ → 4-Carboxymuconolactone  (cytosol)

4. 3-oxoadipate enol-lactone hydrolase, EC 3.1.1.24
   5-Oxo-4,5-dihydrofuran-2-acetate + H2O → 3-Oxoadipate + H+  (cytosol)

5. 3-oxoadipate CoA-transferase, EC 2.8.3.6
   3-Oxoadipate + Succinyl-CoA → 3-Oxoadipyl-CoA + Succinate  (cytosol)